Recon2.2_FBC_trimmed_final (PhysiCelldFBA/dfba_sbml_models): Tyrosine metabolism
Organism: an organism or community that the file does not name
27 reactions and 35 genes.
The model file names no subsystems; reactions are grouped by the subsystem or pathway that their identifiers have in BiGG, VMH, KEGG or MetaCyc, so a group may be only a fragment of its pathway.

reaction | equation | compartment | EC | gene rule | PMID
34HPPOR: 4-Hydroxyphenylpyruvate:oxygen oxidoreductase | 3-(4-hydroxyphenyl)pyruvate + dioxygen → CO2 + homogentisate | cytoplasm | 1.13.11.27 | HGNC_5147 | -
HGNTOR: Homogentisate:oxygen 1,2-oxidoreductase (decyclizing) | homogentisate + dioxygen → 4-maleylacetoacetate + H+ | cytoplasm | 1.13.11.5 | HGNC_4892 | -
MACACI: maleylacetoacetate isomerase | 4-maleylacetoacetate → 4-fumarylacetoacetate(2-) | cytoplasm | 5.2.1.2 | HGNC_4643 or HGNC_4643 or HGNC_4643 | -
FUMAC: fumarylacetoacetase | 4-fumarylacetoacetate(2-) + H2O → acetoacetate + fumarate(2-) + H+ | cytoplasm | 3.7.1.2 | HGNC_3579 | -
TYR3MO2: tyrosine 3-monooxygenase | dioxygen + 5,6,7,8-tetrahydrobiopterin + L-tyrosine → L-dopa + 4a-hydroxytetrahydrobiopterin | cytoplasm | - | HGNC_11782 | -
3HLYTCL: 3-Hydroxy-L-tyrosine carboxy-lyase | L-dopa + H+ → CO2 + dopaminium(1+) | cytoplasm | 4.1.1.28 | HGNC_2719 | -
DOPABMO: dopamine beta-monooxygenase | L-ascorbate + dopaminium(1+) + dioxygen → dehydroascorbide(1-) + H2O + noradrenaline | cytoplasm | 1.14.17.1 | HGNC_21063 or HGNC_2689 | -
41R2A1H12BOOX: 4-[(1R)-2-Amino-1-hydroxyethyl]-1,2-benzenediol:oxygen oxidoreductase(deaminating)(flavin-containing) | H2O + noradrenaline + dioxygen → 3,4-dihydroxymandelaldehyde + hydrogen peroxide + ammonium | cytoplasm | 1.4.3.4 | HGNC_6833 or HGNC_6834 | -
34DHOXPEGOX: 3,4-Dihydroxyphenylethyleneglycol:NAD+ oxidoreductase | 3,4-dihydroxymandelaldehyde + H+ + NADH(2-) ⇌ 3,4-dihydroxyphenylethyleneglycol + NAD(1-) | cytoplasm | 1.1.1.1 | HGNC_16354 or (HGNC_249 and HGNC_250) or (HGNC_249 and HGNC_251) or (HGNC_250 and HGNC_251) or HGNC_252 or HGNC_253 or HGNC_255 or HGNC_256 | -
FALDH: formaldehyde dehydrogenase | formaldehyde + glutathionate(1-) + NAD(1-) ⇌ S-formylglutathionate(1-) + H+ + NADH(2-) | cytoplasm | 1.1.1.284, 1.2.1.1 | HGNC_253 | -
SFGTH: S-Formylglutathione hydralase | S-formylglutathionate(1-) + H2O → formate + glutathionate(1-) + H+ | cytoplasm | - | HGNC_3465 | -
RE3198C: RE3198 | L-dopachromate + H+ + NADH(2-) ⇌ leucodopachrome + NAD(1-) | cytoplasm | - | - | -
DOPACHRMISO: L-dopachrome isomerase 1 | 2 leucodopachrome + dioxygen → 2 L-dopachromate + 2 H2O | cytoplasm | - | HGNC_12442 | -
NORANMT: noradrenaline N-methyltransferase | S-adenosyl-L-methionine + noradrenaline → adrenaline + S-adenosyl-L-homocysteine + H+ | cytoplasm | 2.1.1.28 | HGNC_9160 | -
41R1H2MAE12BOOX: 4-[(1R)-1-Hydroxy-2-(methylamino)ethyl]-1,2-benzenediol:oxygen oxidoreductase(deaminating)(flavin-containing) | adrenaline + H2O + dioxygen → 3,4-dihydroxymandelaldehyde + hydrogen peroxide + methylammonium | cytoplasm | 1.4.3.4 | HGNC_6833 or HGNC_6834 | -
MAOX: Methylamine oxidase | H2O + methylammonium + dioxygen → formaldehyde + hydrogen peroxide + ammonium | cytoplasm | 1.4.3.21, 1.4.3.6 | HGNC_549 or HGNC_550 or HGNC_80 | -
SALMCOM2: S-Adenosyl-L-methionine:catechol O-methyltransferase | adrenaline + S-adenosyl-L-methionine → S-adenosyl-L-homocysteine + H+ + L-Metanephrine | cytoplasm | 2.1.1.6 | HGNC_26309 | -
NRPPHRSULT: Norepinephrine Sulfotransferase | noradrenaline + 3'-phosphonato-5'-adenylyl sulfate(4-) → H+ + Sulfate derivative of norepinephrine + adenosine 3',5'-bismonophosphate(4-) | cytoplasm | - | HGNC_11455 | -
DOPASULT: Dopamine Sulfotransferase | dopaminium(1+) + 3'-phosphonato-5'-adenylyl sulfate(4-) → dopamine 3-O-sulfate + H+ + adenosine 3',5'-bismonophosphate(4-) | cytoplasm | 2.8.2.1 | HGNC_11453 or HGNC_11454 or HGNC_11455 | -
TYRCBOX: L-Tyrosine carboxy-lyase | H+ + L-tyrosine → CO2 + tyraminium | cytoplasm | 4.1.1.25, 4.1.1.28 | HGNC_2719 | -
TYMSULT: Tyramine Sulfotransferase | 3'-phosphonato-5'-adenylyl sulfate(4-) + tyraminium → H+ + adenosine 3',5'-bismonophosphate(4-) + Tyramine O-sulfate | cytoplasm | - | HGNC_11453 or HGNC_11455 | -
TYROXDAc: Tyramine:oxygen oxidoreductase(deaminating)(flavin-containing) (cytosol) | H2O + dioxygen + tyraminium → (4-hydroxyphenyl)acetaldehyde + hydrogen peroxide + ammonium | cytoplasm | 1.4.3.21, 1.4.3.22, 1.4.3.4 | HGNC_6833 or HGNC_6834 | -
4HOXPACDOX_NADP_: 4-Hydroxyphenylacetaldehyde:NADP+ oxidoreductase | (4-hydroxyphenyl)acetaldehyde + H2O + NADP(3-) → 4-hydroxyphenylacetate + 2 H+ + NADPH(4-) | cytoplasm | - | HGNC_405 or HGNC_409 or HGNC_410 or HGNC_411 | -
H2O2syn: Hydrogen peroxide synthesis (NADPH dependent) | H+ + NADPH(4-) + dioxygen → hydrogen peroxide + NADP(3-) | cytoplasm | 1.6.3.1 | HGNC_13273 or HGNC_3062 | -
TYRDOPO: Tyrosine:dopa oxidase | dioxygen + 2 L-tyrosine → 2 L-dopa | cytoplasm | 1.14.18.1 | HGNC_12442 | -
RE0908C: RE0908 | 3,3-diiodo-L-thyronine 4-O-sulfate + H2O ⇌ 3,3'-diiodo-L-thyronine + H+ + sulfate | cytoplasm | - | - | -
RE0912C: RE0912 | 3,3'-diiodo-L-thyronine + 3'-phosphonato-5'-adenylyl sulfate(4-) → 3,3-diiodo-L-thyronine 4-O-sulfate + H+ + adenosine 3',5'-bismonophosphate(4-) | cytoplasm | - | HGNC_11455 or HGNC_14903 | -